D-Alanine metabolism in Echinicola vietnamensis DSM 17526
Subsystem of KBase model GCF_000325705.1, a genome-scale metabolic model of Echinicola vietnamensis DSM 17526. It holds 3 reactions and 3 genes.
The model file names no subsystems; reactions are grouped by the subsystem or pathway that their identifiers have in BiGG, VMH, KEGG or MetaCyc, so a group may be only a fragment of its pathway.

- L-Alanine <-> D-Alanine in the cytosol. alanine racemase (EC 5.1.1.1), encoded by ECHVI_RS07580 and ECHVI_RS07300. KEGG R00401.
- 2-Oxoglutarate + D-Alanine <-> Pyruvate + D-Glutamate in the cytosol. D-Alanine:2-oxoglutarate aminotransferase (EC 2.6.1.21), encoded by ECHVI_RS00045. KEGG R01148.
- ATP + 2 D-Alanine -> ADP + Phosphate + H+ + Ala-Ala in the cytosol. D-AlanineD-Alanine ligase (ADP-forming) (EC 6.3.2.4), no gene assigned. KEGG R01150.

Genes: ECHVI_RS00045, ECHVI_RS07580, ECHVI_RS07300